blankName (saracardoso/Metabolic_Models): Metabolism of other amino acids
Organism: Homo sapiens
12 reactions and 9 genes.

reaction | equation | compartment | EC | gene rule | PMID
MAR07128 | ATP + H+ + selenate → adenylylselenate + PPi | cytosol | 2.7.7.4 | PAPSS1 or PAPSS2 | -
MAR07129 | adenylylselenate + ATP → 3-phosphoadenylylselenate + ADP + H+ | cytosol | 2.7.1.25 | PAPSS1 or PAPSS2 | -
MAR07130 | 3-phosphoadenylylselenate + NADPH → H+ + NADP+ + PAP + selenite | cytosol | - | - | -
MAR07131 | 4 H+ + 3 NADPH + selenite ⇌ 3 H2O + 3 NADP+ + selenide | cytosol | 1.8.1.9 | TXNRD2 or TXNRD3 or TXNRD1 | -
MAR07133 | alanine + H+ + pyridoxal-phosphate + selenide ⇌ pyridoxine-phosphate + selenocysteine | cytosol | 4.4.1.16 | SCLY | -
MAR07140 | H+ + SAH + se-methyl-L-selenocysteine ⇌ SAM + selenocysteine | cytosol | 2.1.1.9 | - | -
MAR07137 | H2O + selenomethionine ⇌ 2-oxobutyrate + H+ + methaneselenol + NH3 | cytosol | 4.4.1.1 | CTH | -
MAR07141 | H2O + se-methyl-L-selenocysteine → H+ + methaneselenol + NH3 + pyruvate | cytosol | 4.4.1.16 | SCLY | -
MAR07647 | D-alanine + H2O + O2 → H+ + H2O2 + NH3 + pyruvate | peroxisome | 1.4.3.3 | DAO | - Closed in the default model.
MAR08689 | D-arginine + H2O + O2 → 5-guanidino-2-oxopentanoate + H+ + H2O2 + NH3 | peroxisome | 1.4.3.3 | DAO | -
MAR08690 | D-ornithine + H2O + O2 → 5-amino-2-oxopentanoic acid + H+ + H2O2 + NH3 | peroxisome | 1.4.3.3 | DAO | -
MAR13083 | H+ + hypotaurine + NADH + O2 → H2O + NAD+ + taurine | cytosol | - | FMO1 | 32156684

Genes: PAPSS1, PAPSS2, TXNRD2, TXNRD3, TXNRD1, SCLY, CTH, DAO, FMO1